One subsystem of ecModel_batch (SysBioChalmers/EnzymeConstrained_humanModels), a genome-scale metabolic model of Homo sapiens: 47 reactions and 11 genes.

reaction | equation | compartment | EC | gene rule | PMID
(No1) | 3-oxo-10(R)-hydroxy-octadeca-(6E,8E,12Z)-trienoate [mitochondria] + CoA [mitochondria] + 1.8769e-05 prot_P40939 [extracellular] + 1.8769e-05 prot_P42765 [extracellular] + 1.8769e-05 prot_P55084 [extracellular] -> 8(R)-hydroxy-hexadeca-(4E,6E,10Z)-trienoate [mitochondria] + acetyl-CoA [mitochondria] | several | - | HADHA and HADHB and ACAA2 | -
(arm) | 8(R)-hydroxy-hexadeca-(4E,6E,10Z)-trienoate + O2 -> pmet_HMR_1175 | mitochondria | - | ACOX3 or ACOX1 | -
(No1) | 12.8601 prot_O15254 [extracellular] + pmet_HMR_1175 [mitochondria] -> 8(R)-hydroxy-hexadeca-(2E,4E,6E,10Z)-tetraenoate [mitochondria] + H2O2 [mitochondria] | several | - | ACOX3 | -
(arm) | 8(R)-hydroxy-hexadeca-(2E,4E,6E,10Z)-tetraenoate + H+ + NADPH -> pmet_HMR_1176 | mitochondria | - | DECR1 or DECR2 | -
(No1) | 2.924e-05 prot_Q16698 [extracellular] + pmet_HMR_1176 [mitochondria] -> 8(R)-hydroxy-hexadeca-(2E,6E,10Z)-trienoate [mitochondria] + NADP+ [mitochondria] | several | - | DECR1 | -
(No1) | 8(R)-hydroxy-hexadeca-(2E,6E,10Z)-trienoate [mitochondria] + H2O [mitochondria] + 4.9017e-08 prot_P30084 [extracellular] + 4.9017e-08 prot_P40939 [extracellular] + 4.9017e-08 prot_Q08426 [extracellular] -> 3(S),8(R)-dihydroxy-(6E,10Z)-hexadecadienoate [mitochondria] | several | - | HADHA and EHHADH and ECHS1 | -
(No1) | 3(S),8(R)-dihydroxy-(6E,10Z)-hexadecadienoate [mitochondria] + NAD+ [mitochondria] + 1.5288e-07 prot_P40939 [extracellular] + 1.5288e-07 prot_Q16836 [extracellular] + 1.5288e-07 prot_Q99714 [extracellular] -> 3-oxo-8(R)-hydroxy-hexadeca-(6E,10Z)-dienoate [mitochondria] + H+ [mitochondria] + NADH [mitochondria] | several | - | HSD17B10 and HADHA and HADH | -
(No1) | 3-oxo-8(R)-hydroxy-hexadeca-(6E,10Z)-dienoate [mitochondria] + CoA [mitochondria] + 1.8769e-05 prot_P40939 [extracellular] + 1.8769e-05 prot_P42765 [extracellular] + 1.8769e-05 prot_P55084 [extracellular] -> 6(R)-hydroxy-tetradeca-(4E,8Z)-dienoate [mitochondria] + acetyl-CoA [mitochondria] | several | - | HADHA and HADHB and ACAA2 | -
(arm) | 6(R)-hydroxy-tetradeca-(4E,8Z)-dienoate + O2 -> pmet_HMR_1180 | mitochondria | - | ACOX3 or ACOX1 | -
(No1) | 12.8601 prot_O15254 [extracellular] + pmet_HMR_1180 [mitochondria] -> 6(R)-hydroxy-tetradeca-(2E,4E,8Z)-trienoate [mitochondria] + H2O2 [mitochondria] | several | - | ACOX3 | -
(arm) | 6(R)-hydroxy-tetradeca-(2E,4E,8Z)-trienoate + H+ + NADPH -> pmet_HMR_1181 | mitochondria | - | DECR1 or DECR2 | -
(No1) | 2.924e-05 prot_Q16698 [extracellular] + pmet_HMR_1181 [mitochondria] -> 6(R)-hydroxy-tetradeca-(2E,8Z)-dienoate [mitochondria] + NADP+ [mitochondria] | several | - | DECR1 | -
(No1) | 6(R)-hydroxy-tetradeca-(2E,8Z)-dienoate [mitochondria] + H2O [mitochondria] + 4.9017e-08 prot_P30084 [extracellular] + 4.9017e-08 prot_P40939 [extracellular] + 4.9017e-08 prot_Q08426 [extracellular] -> 3(S),6(R)-dihydroxy-tetradec-(8Z)-enoate [mitochondria] | several | - | HADHA and EHHADH and ECHS1 | -
(No1) | 3(S),6(R)-dihydroxy-tetradec-(8Z)-enoate [mitochondria] + NAD+ [mitochondria] + 1.5288e-07 prot_P40939 [extracellular] + 1.5288e-07 prot_Q16836 [extracellular] + 1.5288e-07 prot_Q99714 [extracellular] -> 3-oxo-6(R)-hydroxy-tetradec-8-cis-enoate [mitochondria] + H+ [mitochondria] + NADH [mitochondria] | several | - | HSD17B10 and HADHA and HADH | -
(No1) | 3-oxo-6(R)-hydroxy-tetradec-8-cis-enoate [mitochondria] + CoA [mitochondria] + 1.8769e-05 prot_P40939 [extracellular] + 1.8769e-05 prot_P42765 [extracellular] + 1.8769e-05 prot_P55084 [extracellular] -> 4(R)-hydroxy-dodec-(6Z)-enoate [mitochondria] + acetyl-CoA [mitochondria] | several | - | HADHA and HADHB and ACAA2 | -
(reversible) (No1) | 6(S)-hydroxy-tetradeca-(4E,8Z)-dienoate [mitochondria] + acetyl-CoA [mitochondria] + 0.00019841 prot_P40939 [extracellular] + 0.00019841 prot_P42765 [extracellular] + 0.00019841 prot_P55084 [extracellular] -> 3-oxo-8(S)-hydroxy-hexadeca-(6E,10Z)-dienoate [mitochondria] + CoA [mitochondria] | several | - | HADHA and HADHB and ACAA2 | -
(No1) | 3-oxo-8(S)-hydroxy-hexadeca-(6E,10Z)-dienoate [mitochondria] + CoA [mitochondria] + 1.8769e-05 prot_P40939 [extracellular] + 1.8769e-05 prot_P42765 [extracellular] + 1.8769e-05 prot_P55084 [extracellular] -> 6(S)-hydroxy-tetradeca-(4E,8Z)-dienoate [mitochondria] + acetyl-CoA [mitochondria] | several | - | HADHA and HADHB and ACAA2 | -
(arm) | 6(S)-hydroxy-tetradeca-(4E,8Z)-dienoate + O2 -> pmet_HMR_1223 | mitochondria | - | ACOX3 or ACOX1 | -
(No1) | 12.8601 prot_O15254 [extracellular] + pmet_HMR_1223 [mitochondria] -> 6(S)-hydroxy-tetradeca-(2E,4E,8Z)-trienoate [mitochondria] + H2O2 [mitochondria] | several | - | ACOX3 | -
(arm) | 6(S)-hydroxy-tetradeca-(2E,4E,8Z)-trienoate + H+ + NADPH -> pmet_HMR_1222 | mitochondria | - | DECR1 or DECR2 | -
(No1) | 2.924e-05 prot_Q16698 [extracellular] + pmet_HMR_1222 [mitochondria] -> 6(S)-hydroxy-tetradeca-(2E,8Z)-dienoate [mitochondria] + NADP+ [mitochondria] | several | - | DECR1 | -
(No1) | 6(S)-hydroxy-tetradeca-(2E,8Z)-dienoate [mitochondria] + H2O [mitochondria] + 4.9017e-08 prot_P30084 [extracellular] + 4.9017e-08 prot_P40939 [extracellular] + 4.9017e-08 prot_Q08426 [extracellular] -> 3(S),6(S)-dihydroxy-tetradec-(8Z)-enoate [mitochondria] | several | - | HADHA and EHHADH and ECHS1 | -
(No1) | 3(S),6(S)-dihydroxy-tetradec-(8Z)-enoate [mitochondria] + NAD+ [mitochondria] + 1.5288e-07 prot_P40939 [extracellular] + 1.5288e-07 prot_Q16836 [extracellular] + 1.5288e-07 prot_Q99714 [extracellular] -> 3-oxo-6(S)-hydroxy-tetradec-(8Z)-enoate [mitochondria] + H+ [mitochondria] + NADH [mitochondria] | several | - | HSD17B10 and HADHA and HADH | -
(No1) | 3-oxo-6(S)-hydroxy-tetradec-(8Z)-enoate [mitochondria] + CoA [mitochondria] + 1.8769e-05 prot_P40939 [extracellular] + 1.8769e-05 prot_P42765 [extracellular] + 1.8769e-05 prot_P55084 [extracellular] -> 4(S)-hydroxy-dodec-(6Z)-enoate [mitochondria] + acetyl-CoA [mitochondria] | several | - | HADHA and HADHB and ACAA2 | -
(reversible) (arm) | 6(S)-hydroxy-tetradeca-(2E,8Z)-dienoate + NADP+ -> pmet_HMR_1222_REV | mitochondria | - | DECR1 or DECR2 | -
(reversible) (No1) | 6.4094e-05 prot_Q16698 [extracellular] + pmet_HMR_1222_REV [mitochondria] -> 6(S)-hydroxy-tetradeca-(2E,4E,8Z)-trienoate [mitochondria] + H+ [mitochondria] + NADPH [mitochondria] | several | - | DECR1 | -
(reversible) (No2) | 6.4094e-05 prot_Q9NUI1 [extracellular] + pmet_HMR_1222_REV [mitochondria] -> 6(S)-hydroxy-tetradeca-(2E,4E,8Z)-trienoate [mitochondria] + H+ [mitochondria] + NADPH [mitochondria] | several | - | DECR2 | -
(No2) | 2.924e-05 prot_Q9NUI1 [extracellular] + pmet_HMR_1222 [mitochondria] -> 6(S)-hydroxy-tetradeca-(2E,8Z)-dienoate [mitochondria] + NADP+ [mitochondria] | several | - | DECR2 | -
(No2) | 12.8601 prot_Q15067 [extracellular] + pmet_HMR_1223 [mitochondria] -> 6(S)-hydroxy-tetradeca-(2E,4E,8Z)-trienoate [mitochondria] + H2O2 [mitochondria] | several | - | ACOX1 | -
(reversible) (No1) | 3-oxo-8(S)-hydroxy-hexadeca-(6E,10Z)-dienoate [mitochondria] + H+ [mitochondria] + NADH [mitochondria] + 5.4466e-07 prot_P40939 [extracellular] + 5.4466e-07 prot_Q16836 [extracellular] + 5.4466e-07 prot_Q99714 [extracellular] -> 3(S),8(S)-dihydroxy-(6E,10Z)-hexadecadienoate [mitochondria] + NAD+ [mitochondria] | several | - | HSD17B10 and HADHA and HADH | -
(No1) | 3(S),8(S)-dihydroxy-(6E,10Z)-hexadecadienoate [mitochondria] + 4.9017e-08 prot_P30084 [extracellular] + 4.9017e-08 prot_P40939 [extracellular] + 4.9017e-08 prot_Q08426 [extracellular] -> 8(S)-hydroxy-hexadeca-(2E,6E,10Z)-trienoate [mitochondria] + H2O [mitochondria] | several | - | HADHA and EHHADH and ECHS1 | -
(reversible) (No1) | 8(S)-hydroxy-hexadeca-(2E,6E,10Z)-trienoate [mitochondria] + H2O [mitochondria] + 4.9017e-08 prot_P30084 [extracellular] + 4.9017e-08 prot_P40939 [extracellular] + 4.9017e-08 prot_Q08426 [extracellular] -> 3(S),8(S)-dihydroxy-(6E,10Z)-hexadecadienoate [mitochondria] | several | - | HADHA and EHHADH and ECHS1 | -
(No1) | 3(S),8(S)-dihydroxy-(6E,10Z)-hexadecadienoate [mitochondria] + NAD+ [mitochondria] + 1.5288e-07 prot_P40939 [extracellular] + 1.5288e-07 prot_Q16836 [extracellular] + 1.5288e-07 prot_Q99714 [extracellular] -> 3-oxo-8(S)-hydroxy-hexadeca-(6E,10Z)-dienoate [mitochondria] + H+ [mitochondria] + NADH [mitochondria] | several | - | HSD17B10 and HADHA and HADH | -
(reversible) (arm) | 6(R)-hydroxy-tetradeca-(2E,8Z)-dienoate + NADP+ -> pmet_HMR_1181_REV | mitochondria | - | DECR1 or DECR2 | -
(reversible) (No1) | 6.4094e-05 prot_Q16698 [extracellular] + pmet_HMR_1181_REV [mitochondria] -> 6(R)-hydroxy-tetradeca-(2E,4E,8Z)-trienoate [mitochondria] + H+ [mitochondria] + NADPH [mitochondria] | several | - | DECR1 | -
(reversible) (No2) | 6.4094e-05 prot_Q9NUI1 [extracellular] + pmet_HMR_1181_REV [mitochondria] -> 6(R)-hydroxy-tetradeca-(2E,4E,8Z)-trienoate [mitochondria] + H+ [mitochondria] + NADPH [mitochondria] | several | - | DECR2 | -
(No2) | 2.924e-05 prot_Q9NUI1 [extracellular] + pmet_HMR_1181 [mitochondria] -> 6(R)-hydroxy-tetradeca-(2E,8Z)-dienoate [mitochondria] + NADP+ [mitochondria] | several | - | DECR2 | -
(No2) | 12.8601 prot_Q15067 [extracellular] + pmet_HMR_1180 [mitochondria] -> 6(R)-hydroxy-tetradeca-(2E,4E,8Z)-trienoate [mitochondria] + H2O2 [mitochondria] | several | - | ACOX1 | -
(No2) | 2.924e-05 prot_Q9NUI1 [extracellular] + pmet_HMR_1176 [mitochondria] -> 8(R)-hydroxy-hexadeca-(2E,6E,10Z)-trienoate [mitochondria] + NADP+ [mitochondria] | several | - | DECR2 | -
(No2) | 12.8601 prot_Q15067 [extracellular] + pmet_HMR_1175 [mitochondria] -> 8(R)-hydroxy-hexadeca-(2E,4E,6E,10Z)-tetraenoate [mitochondria] + H2O2 [mitochondria] | several | - | ACOX1 | -
(No1) | 3-oxo-10(S)-hydroxy-octadeca-(6E,8E,12Z)-trienoate [mitochondria] + CoA [mitochondria] + 1.8769e-05 prot_P40939 [extracellular] + 1.8769e-05 prot_P42765 [extracellular] + 1.8769e-05 prot_P55084 [extracellular] -> 8(S)-hydroxy-hexadeca-(4E,6E,10Z)-trienoate [mitochondria] + acetyl-CoA [mitochondria] | several | - | HADHA and HADHB and ACAA2 | -
(arm) | 8(S)-hydroxy-hexadeca-(4E,6E,10Z)-trienoate + O2 -> pmet_HMR_1217 | mitochondria | - | ACOX3 or ACOX1 | -
(No1) | 12.8601 prot_O15254 [extracellular] + pmet_HMR_1217 [mitochondria] -> 8(S)-hydroxy-hexadeca-(2E,4E,6E,10Z)-tetraenoate [mitochondria] + H2O2 [mitochondria] | several | - | ACOX3 | -
(arm) | 8(S)-hydroxy-hexadeca-(2E,4E,6E,10Z)-tetraenoate + H+ + NADPH -> pmet_HMR_1218 | mitochondria | - | DECR1 or DECR2 | -
(No1) | 2.924e-05 prot_Q16698 [extracellular] + pmet_HMR_1218 [mitochondria] -> 8(S)-hydroxy-hexadeca-(2E,6E,10Z)-trienoate [mitochondria] + NADP+ [mitochondria] | several | - | DECR1 | -
(No2) | 2.924e-05 prot_Q9NUI1 [extracellular] + pmet_HMR_1218 [mitochondria] -> 8(S)-hydroxy-hexadeca-(2E,6E,10Z)-trienoate [mitochondria] + NADP+ [mitochondria] | several | - | DECR2 | -
(No2) | 12.8601 prot_Q15067 [extracellular] + pmet_HMR_1217 [mitochondria] -> 8(S)-hydroxy-hexadeca-(2E,4E,6E,10Z)-tetraenoate [mitochondria] + H2O2 [mitochondria] | several | - | ACOX1 | -

Genes: HADHA, HADHB, ACAA2, ACOX3, ACOX1, DECR1, DECR2, EHHADH, ECHS1, HSD17B10, HADH

Subsystem: Beta oxidation of poly-unsaturated fatty acids (mitochondrial)